One subsystem of Path2Models BMID000000140589, a genome-scale metabolic model of Slackia heliotrinireducens (strain ATCC 29202 / DSM 20476 / NCTC 11029 / RHS 1): 1 reaction and 4 genes.
The model assigns no subsystems; reactions are grouped by the KEGG pathway of their KEGG reaction, so a group may be only a fragment of its pathway. Arrows are two-way because the pipeline did not curate directions.

1. Acetyl-CoA:carbon-dioxide ligase (ADP-forming), EC 6.4.1.2
   H(+) + malonyl-CoA(5-) + ADP + phosphate <=> acetyl-CoA(4-) + ATP + bicarbonate  (intracellular)
   Genes: Shel_01110 or Shel_01120 or Shel_01130 or Shel_07980
   KEGG R00742

Subsystem: Tetracycline biosynthesis